One subsystem of 1415775.6 (emmamglass/PATHGENN), a genome-scale metabolic model of Clostridium baratii str. Sullivan: 7 reactions and 15 genes.
The model file names no subsystems; reactions are grouped by the subsystem or pathway that their identifiers have in BiGG, VMH, KEGG or MetaCyc, so a group may be only a fragment of its pathway.
The model names genes by KEGG entries, such as cle:Clole_1194. These are probably homologs, not this organism's own genes.

reaction | equation | compartment | EC | gene rule | PMID
Hydroxylamine Reductase (Nadh) | Hydroxylamine + NADH + 2 H+ => H2O + NAD + NH3 | cytosol | 1.7.1.10, 1.7.99.1 | cle:Clole_1194 or cbv:U729_411 or cbv:U729_978 or cbv:U729_62 or mew:MSWAN_2151 | -
ATP:carbamate phosphotransferase | Carbamate + ATP <=> ADP + Carbamoylphosphate | cytosol | 2.7.2.2 | cbv:U729_1173 or cbv:U729_1172 or haxi:HAALTHF_04080n | -
ethylnitronate:oxygen 2-oxidoreductase (nitrite-forming) | Ethylnitronate + O2 + H+ + FMNH2 <=> Nitrite + H2O + FMN + Acetaldehyde | cytosol | 1.13.12.16 | amij:EQM06_11510 or cbv:U729_1683 | -
Ferredoxin--Nitrite Reductase | 7 H+ + Nitrite + 6 Reducedferredoxin <=> 2 H2O + NH3 + 6 Oxidizedferredoxin | cytosol | 1.7.7.1 | cbv:U729_1400 | -
reduced ferredoxin:dinitrogen oxidoreductase (ATP-hydrolysing) | N2 + 16 H2O + 16 ATP + 8 Reducedferredoxin <=> 16 ADP + 16 Phosphate + 2 NH3 + 6 H+ + 8 Oxidizedferredoxin + H2 | cytosol | 1.18.6.1 | psor:RSJ16_04625 or rsq:Rsph17025_0774 | -
Nitrite:ferredoxin oxidoreductase | H2O + Nitrite + 2 Oxidizedferredoxin <=> Nitrate + 3 H+ + 2 Reducedferredoxin | cytosol | 1.7.7.2 | cbv:U729_1819 | -
ammonium-hydroxide:NADP+ oxidoreductase | 3 NADH + 4 H+ + Nitrite => NH4OH + H2O + 3 NAD | cytosol | 1.7.1.4 | bcir:C2I06_01465 | -

Subsystem: Nitrogen metabolism